Taurine and hypotaurine metabolism in Synechocystis sp. PCC 6803
Subsystem of Path2Models BMID000000142694, a genome-scale metabolic model of Synechocystis sp. PCC 6803. It holds 7 reactions and 12 genes.
The model assigns no subsystems; reactions are grouped by the KEGG pathway of their KEGG reaction, so a group may be only a fragment of its pathway. Arrows are two-way because the pipeline did not curate directions.

- H2O + L-alanine zwitterion + NAD(+) <-> H(+) + NADH(2-) + NH4(+) + pyruvate in the intracellular. L-Alanine:NAD+ oxidoreductase (deaminating) (EC 1.4.1.1), encoded by MYO_12140 or MetaCyc_GJOT_215_MONOMER. KEGG R00396.
- H2O + NAD(+) + L-glutamate <-> H(+) + NADH(2-) + NH4(+) + 2-oxoglutarate in the intracellular. L-glutamate:NAD+ oxidoreductase (deaminating) (EC 1.4.1.2, 1.4.1.3, 1.4.1.4), encoded by MYO_128190 or MYO_12010 or MYO_123210 or MetaCyc_GJOT_2839_MONOMER. KEGG R00243.
- CoA + acetyl phosphate(2-) <-> acetyl-CoA(4-) + phosphate in the intracellular. acetyl-CoA:phosphate acetyltransferase (EC 2.3.1.8), encoded by MYO_111410 or MetaCyc_GJOT_1145_MONOMER. KEGG R00230.
- H(+) + L-cysteate(1-) <-> CO(2) + taurine in the intracellular. 3-Sulfo-L-alanine carboxy-lyase (taurine-forming) (EC 4.1.1.-, 4.1.1.15, 4.1.1.29), encoded by MYO_14940. KEGG R01682.
- H(+) + 3-sulfino-L-alanine <-> CO(2) + hypotaurine zwitterion in the intracellular. 3-Sulfino-L-alanine carboxy-lyase (EC 4.1.1.15, 4.1.1.29), encoded by MYO_14940. KEGG R02466.
- taurine + (5-L-Glutamyl)-peptide <-> a peptide + 5-Glutamyl-taurine in the intracellular. (5-L-glutamyl)-peptide:taurine 5-glutamyltransferase (EC 2.3.2.2), encoded by MYO_117130. KEGG R01687.
- acetyl phosphate(2-) + ADP <-> acetate + ATP in the intracellular. ATP:acetate phosphotransferase (EC 2.7.2.1, 2.7.2.15), encoded by MYO_16200 or MetaCyc_GJOT_621_MONOMER. KEGG R00315.